One subsystem of 729.347 (emmamglass/PATHGENN), a genome-scale metabolic model of Parahaemophilus parainfluenzae: 12 reactions and 13 genes.
The model file names no subsystems; reactions are grouped by the subsystem or pathway that their identifiers have in BiGG, VMH, KEGG or MetaCyc, so a group may be only a fragment of its pathway.
Identifiers like hpr:PARA_05680 are KEGG genes, often of other species, which seem to stand in for this genome's matching genes.

reaction | equation | compartment | EC | gene rule | PMID
Acetolactate Synthase | 2 Pyruvate + H+ => ALCTT + CO2 | cytosol | 2.2.1.6 | hpr:PARA_05680 or hpr:PARA_05670 or hpr:PARA_14620 or hpr:PARA_14610 | -
2,3-Dihydroxy-3-Methylbutanoate:Nadp+ Oxidoreductase (Isomerizing) | NADPH + H+ + ALCTT <=> 2,3-Dihydroxy-isovalerate + NADP | cytosol | 1.1.1.86 | hin:HI0682 | -
2,3-Dihydroxy-3-methylbutanoate hydro-lyase | 2,3-Dihydroxy-isovalerate => H2O + 3-Methyl-2-oxobutanoate | cytosol | 4.2.1.9 | hpr:PARA_05710 | -
CoA:apo-[acyl-carrier-protein] pantetheinephosphotransferase | apo-ACP + CoA <=> Adenosine 3-5-bisphosphate + ACP | cytosol | 2.7.8.-, 2.7.8.7 | hpr:PARA_11370 | -
ATP:pantothenate 4'-phosphotransferase | Pantetheine + ATP <=> Phosphopantetheine + ADP + H+ | cytosol | 2.7.1.33, 2.7.1.34 | hpr:PARA_06570 | -
Pantetheine-Phosphate Adenylyltransferase | Phosphopantetheine + ATP => Dephospho-CoA + PPi | cytosol | 2.7.7.3 | hpr:PARA_04690 | -
Dephospho-Coa Kinase | ATP + Dephospho-CoA => ADP + CoA + H+ | cytosol | 2.7.1.24 | hpr:PARA_01120 or apag:EIA51_08545 | -
Dephospho-CoA nucleotidohydrolase | H2O + Dephospho-CoA <=> AMP + 2 H+ + Phosphopantetheine | cytosol | 3.6.1.9 | hpr:PARA_03980 | -
ATP:pantothenate 4'-phosphotransferase | PAN + ATP <=> ADP + H+ + 4-phosphopantothenate | cytosol | 2.7.1.33 | hpr:PARA_06570 | -
(R)-4'-Phosphopantothenate:L-Cysteine Ligase | 4-phosphopantothenate + CTP + L-Cysteine => PPi + CMP + 2 H+ + (R)-4'-Phosphopantothenoyl-L-cysteine | cytosol | 6.3.2.5 | hpr:PARA_00730 | -
N-[(R)-4'-Phosphopantothenoyl]-L-cysteine carboxy-lyase | (R)-4'-Phosphopantothenoyl-L-cysteine + H+ => CO2 + Phosphopantetheine | cytosol | 4.1.1.36 | hpr:PARA_00730 | -
ATP:pantothenate 4'-phosphotransferase | N-Pantothenoylcysteine + ATP <=> ADP + H+ + (R)-4'-Phosphopantothenoyl-L-cysteine | cytosol | 2.7.1.33 | hpr:PARA_06570 | -

Genes: hpr:PARA_05680, hpr:PARA_05670, hpr:PARA_14620, hpr:PARA_14610, hpr:PARA_11370, hpr:PARA_04690, hpr:PARA_00730, hpr:PARA_01120, apag:EIA51_08545, hpr:PARA_06570, hpr:PARA_03980, hin:HI0682, hpr:PARA_05710

Subsystem: Pantothenate and CoA biosynthesis